One subsystem of SRR9219825.asm1 (Gibbons-Lab/2021_microbiome_course_data), a genome-scale metabolic model of an organism or community that the file does not name: 12 reactions and 2 genes.
The model file names no subsystems; reactions are grouped by the subsystem or pathway that their identifiers have in BiGG, VMH, KEGG or MetaCyc, so a group may be only a fragment of its pathway.

1. Betaine-aldehyde dehydrogenase, EC 1.2.1.8
   Betaine aldehyde + H2O + NADP+ → Glycine betaine + 2 H+ + NADPH  (cytosol)

2. Glycine betaine demethylase
   Glycine betaine + H2O + O2 → N,N-Dimethylglycine + Formaldehyde + Hydrogen peroxide  (cytosol)
   Genes: k141_63_48

3. Dimethylglycine dehydrogenase
   N,N-Dimethylglycine + H2O + NAD+ ⇌ Formaldehyde + H+ + NADH + Sarcosine  (cytosol)

4. Sarcosine oxidase  tetrahydrofolate dependent
   O2 + Sarcosine + 5,6,7,8-Tetrahydrofolate → Glycine + Hydrogen peroxide + 5,10-Methylenetetrahydrofolate  (cytosol)

5. Creatinase
   Creatine cytosol + H2O → Sarcosine + Urea  (cytosol)

6. Carnitine 3 dehydrogenase
   L-Carnitine + NAD+ → 3 dehydrocarnitine + H+ + NADH  (cytosol)

7. 3 oxoacid CoA transferase  Succinyl CoA dehydrocarnitine
   3 dehydrocarnitine + Succinyl-CoA → 3 dehydrocarnitine coenzyme A + Succinate  (cytosol)

8. Glycine betaine CoA C acetyltransferase
   CoA + 3 dehydrocarnitine coenzyme A ⇌ Acetyl-CoA + Glycine betaine coenzyme A  (cytosol)

9. Glycine betaine CoA thioesterase
   Glycine betaine coenzyme A + H2O → CoA + Glycine betaine + H+  (cytosol)

10. Creatinine iminohydrolase
   Creatinine + H2O + H+ → N Methylhydantoin + Ammonium  (cytosol)
   Genes: k141_20_451

11. N methylhydantoinase  ATP hydrolysing
   ATP + 2 H2O + N Methylhydantoin → N Carbamoylsarcosine + ADP + 2 H+ + Phosphate  (cytosol)

12. N carbamoylsarcosine amidohydrolase
   N Carbamoylsarcosine + H2O + 2 H+ → CO2 + Ammonium + Sarcosine  (cytosol)

Genes: k141_20_451, k141_63_48

Subsystem: Alternate Carbon and Nitrogen source, Amines and Polyamines Metabolism